bin_086 (David-Lee86/min-com-choc): dolichol and dolichyl phosphate biosynthesis
Organism: an organism or community that the file does not name
4 reactions and 1 gene.

1. (2E,6E)-farnesyl diphosphate di-trans,poly-cis-polyprenyl diphosphate synthase (RXN-9969)
   (2E,6E)-farnesyl diphosphate + 13 3-methylbut-3-en-1-yl diphosphate => di-trans, poly-cis-polyprenyl diphosphate (C80) + 13 diphosphate  (cytosol)
   Genes: bin_086_contig5_411807_412952_-

2. RXN-9970
   di-trans, poly-cis-polyprenyl diphosphate (C80) + H2O => a di-trans, poly-cis-polyprenol + diphosphate  (cytosol)

3. RXN-9971
   a di-trans, poly-cis-polyprenol + NADPH + H+ => a dolichol + NADP+  (cytosol)

4. CTP:dolichol O-phosphotransferase (DOLICHOL-KINASE-RXN)
   a dolichol + CTP => a dolichyl phosphate + H+ + CDP  (cytosol)